iEco1339_MG1655 (brunopalau/BIO334): Methylglyoxal Metabolism
Organism: Escherichia coli str. K-12 substr. MG1655
8 reactions and 10 genes.

reaction | equation | compartment | EC | gene rule | PMID
Aminoacetone:oxygen oxidoreductase(deaminating)(flavin-containing) | O2 + H2O + Aminoacetone → Ammonium + Methylglyoxal + Hydrogen peroxide | cytosol | - | NONE | -
aldose reductase (methylglyoxal) | H+ + Methylglyoxal + Nicotinamide adenine dinucleotide phosphate - reduced → Acetol + Nicotinamide adenine dinucleotide phosphate | cytosol | - | dkgA [b3012] or dkgB [b0207] or yeaE [b1781] or gpr [b3001] | -
glyoxalase III | Methylglyoxal + H2O → H+ + D-Lactate | cytosol | - | NONE | -
D-Lactaldehyde:NAD+ 1-oxidoreductase | H+ + Methylglyoxal + Nicotinamide adenine dinucleotide - reduced → D-Lactaldehyde + Nicotinamide adenine dinucleotide | cytosol | 1.1.1.21 | gldA [b3945] | -
lacaldehyde reductase (R-propane-1,2-diol forming) | H+ + D-Lactaldehyde + Nicotinamide adenine dinucleotide - reduced ⇌ Nicotinamide adenine dinucleotide + (R)-Propane-1,2-diol | cytosol | 1.1.1.77 | NONE | -
lactoylglutathione lyase | Methylglyoxal + Reduced glutathione → (R)-S-Lactoylglutathione | cytosol | 4.4.1.5 | gloA [b1651] or yaeR [b0187] | -
hydroxyacylglutathione hydrolase | (R)-S-Lactoylglutathione + H2O → D-Lactate + Reduced glutathione + H+ | cytosol | 3.1.2.6 | gloB [b0212] | -
methylglyoxal synthase | Dihydroxyacetone phosphate → Methylglyoxal + Phosphate | cytosol | 4.2.3.3 | mgsA [b0963] | -

Genes: NONE, dkgA, dkgB, yeaE, gpr, gloB, gldA, gloA, yaeR, mgsA